# Protein export - Pseudomonas syringae pv. tagetis
KEGG pathway psyi03060
Organism: Pseudomonas syringae pv. tagetis (Prokaryotes > Bacteria > other Gammaproteobacteria > Pseudomonas)
Derived from the reference map by orthology, which does not show that the pathway is active here.
Class: Genetic Information Processing > Folding, sorting and degradation

The protein export is the active transport of proteins from the cytoplasm to the exterior of the cell, or to the periplasmic compartment in Gram-negative bacteria. The sec dependent pathway is the general protein export system that transports newly synthesized proteins into or across the cell membrane. The translocation channel is formed from a conserved trimeric membrane protein complex, called the Sec61/SecY complex. The twin-arginine translocation (Tat) pathway is another protein transport system that transports folded proteins in bacteria, archaea, and chloroplasts. Many Tat systems comprise three functionally different membrane proteins, TatA, TatB, and TatC, but TatA and TatE seem to have overlapping functions, with TatA having by far the more important role.

Genes:
secY (MME58_23115): preprotein translocase subunit SecY [K03076]
secE (MME58_23280): preprotein translocase subunit SecE [K03073]
secG (MME58_21385): preprotein translocase subunit SecG [K03075]
secD (MME58_06170): protein translocase subunit SecD [K03072]
secF (MME58_06175): protein translocase subunit SecF [K03074]
yajC (MME58_06165): preprotein translocase subunit YajC [K03210]
yidC (MME58_26390): membrane protein insertase YidC [K03217]
secA (MME58_20925): preprotein translocase subunit SecA [K03070; EC 7.4.2.8]
secB (MME58_24955): protein-export chaperone SecB [K03071]
ffh (MME58_06425): signal recognition particle protein [K03106; EC 3.6.5.4]
ffs (MME58_09290): signal recognition particle sRNA small type [K01983]
ftsY (MME58_24265): signal recognition particle-docking protein FtsY [K03110]
MME58_01525: twin-arginine translocase TatA/TatE family subunit [K03116]
tatB (MME58_01520): Sec-independent protein translocase protein TatB [K03117]
tatC (MME58_01515): twin-arginine translocase subunit TatC [K03118]
lepB (MME58_20245): signal peptidase I [K03100; EC 3.4.21.89]
lspA (MME58_03230): signal peptidase II [K03101; EC 3.4.23.36]
